One subsystem of AGORA2 Escherichia coli O103H25 str NIPH 11060424, a genome-scale metabolic model of Escherichia coli O103H25 str NIPH 11060424, version 2.01: 5 reactions and 3 genes.

1. GD1b synthase
   CMP-N-acetyl-beta-neuraminate(2-) + ganglioside GM1 ⇌ CMP + GD1b + proton  (cytosol)
   Genes: M3E_RS0101985 or WP_000347235.1

2. GD2 synthase
   N-Acetyl-D-galactosaminyl-1,4-beta-N-acetylneuraminyl-2,3-alpha-D- galactosyl-1,4-beta-D-glucosylceramide + CMP-N-acetyl-beta-neuraminate(2-) ⇌ CMP + GD2 + proton  (cytosol)
   Genes: M3E_RS0101985 or WP_000347235.1

3. GQ1 synthase
   CMP-N-acetyl-beta-neuraminate(2-) + GT1a ⇌ CMP + GQ1 + proton  (cytosol)
   Genes: M3E_RS0101985 or WP_000347235.1

4. GT1b synthase
   CMP-N-acetyl-beta-neuraminate(2-) + N-acetylneuraminosyl-D-galactosyl-N-acetyl-D-galactosaminyl-(N-acetylneuraminosyl)-D-galactosyl-D-glucosylceramide dianion ⇌ CMP + GT1b + proton  (cytosol)
   Genes: M3E_RS0101985 or WP_000347235.1

5. Sialidase, Cytosol (Neu2)
   GT1b + Water → N-acetylneuraminate + GD1b  (cytosol)
   Genes: WP_000871464.1
   MetaNetX MNXR85310

Subsystem: O-glycan degradation